One subsystem of SRR9220050.asm1 (Gibbons-Lab/2021_microbiome_course_data), a genome-scale metabolic model of an organism or community that the file does not name: 7 reactions and 9 genes.
The model file names no subsystems; reactions are grouped by the subsystem or pathway that their identifiers have in BiGG, VMH, KEGG or MetaCyc, so a group may be only a fragment of its pathway.

reaction | equation | compartment | EC | gene rule | PMID
Iron transport from ferric dicitrate via ABC system  periplasm | ATP [cytosol] + Fe(III)dicitrate [periplasm] + H2O [cytosol] => ADP [cytosol] + Fe(III)dicitrate [cytosol] + H+ [cytosol] + Phosphate [cytosol] | several | - | k141_37_18 or (k141_24_33 and k141_24_34) | -
Ferric dicitrate chelation | 2 Citrate + Iron (Fe3+) <=> Fe(III)dicitrate | cytosol | - | none (spontaneous) | -
Ferric dicitrate reductase  fmn | 2 Fe(III)dicitrate + Reduced FMN => 4 Citrate + 2 Fe2+ + FMN C17H19N4O9P + 2 H+ | cytosol | - | k141_18_26 | -
Ferrypioverdine  Pputida specific  Ton dependent transport | Ferrypyoverdine P putida KT2440 specific [extracellular space] + H+ [periplasm] => Ferrypyoverdine P putida KT2440 specific [periplasm] + H+ [cytosol] | several | - | k141_113_18 and k141_113_19 and k141_234_43 | -
Ferrypyoverdine  dissociation reduction  Pputida specific | 2 Ferrypyoverdine P putida KT2440 specific + Reduced pyrroloquinoline-quinone <=> 2 Fe2+ + 2 H+ + Pyrroloquinoline-quinone + 2 Pyoverdine P putida specific | periplasm | - | - | -
Pyoverdine export system | ATP [cytosol] + H2O [cytosol] + Pyoverdine P putida specific [periplasm] => ADP [cytosol] + H+ [cytosol] + Phosphate [cytosol] + Pyoverdine P putida specific [extracellular space] | several | - | k141_156_22 and k141_291_37 | -
Ferripyoverdine complex formation  P putida KT2440 specific | Iron (Fe3+) + Pyoverdine P putida specific <=> Ferrypyoverdine P putida KT2440 specific | extracellular space | - | none (spontaneous) | -

Genes: k141_37_18, k141_24_33, k141_24_34, k141_18_26, k141_113_18, k141_113_19, k141_234_43, k141_156_22, k141_291_37

Subsystem: Iron uptake and metabolism